# Glycolysis / Gluconeogenesis - Xanthomonas citri pv. citri NT17
KEGG pathway xcn00010
Organism: Xanthomonas citri pv. citri NT17 (Prokaryotes > Bacteria > other Gammaproteobacteria > Xanthomonas)
Projected from a reference pathway through KEGG orthologs, so not all of it need apply to this organism.
Class: Metabolism > Carbohydrate metabolism

Glycolysis (Embden-Meyerhof pathway), glucose => pyruvate (module M00001, complete in this genome)
1. alpha-D-Glucose => alpha-D-Glucose 6-phosphate. ATP + alpha-D-Glucose <=> ADP + alpha-D-Glucose 6-phosphate (R01786, EC 2.7.1.2). Catalysed by glucokinase: J169_03300, J169_03254, J169_02226.
2. alpha-D-Glucose 6-phosphate <=> D-Fructose 6-phosphate (R13199, EC 5.3.1.9). Catalysed by glucose-6-phosphate isomerase: J169_01942.
3. D-Fructose 6-phosphate => D-Fructose 1,6-bisphosphate. ATP + D-Fructose 6-phosphate <=> ADP + D-Fructose 1,6-bisphosphate (R00756, EC 2.7.1.11). Catalysed by ATP-dependent phosphofructokinase / diphosphate-dependent phosphofructokinase: J169_03620.
4. D-Fructose 1,6-bisphosphate <=> Glycerone phosphate + D-Glyceraldehyde 3-phosphate (R01068, EC 4.1.2.13). Catalysed by fructose-bisphosphate aldolase, class I: J169_03526.
5. Glycerone phosphate <=> D-Glyceraldehyde 3-phosphate. D-Glyceraldehyde 3-phosphate <=> Glycerone phosphate (R01015, EC 5.3.1.1). Catalysed by triosephosphate isomerase (TIM): J169_02885.
6. D-Glyceraldehyde 3-phosphate <=> 3-Phospho-D-glyceroyl phosphate. D-Glyceraldehyde 3-phosphate + Orthophosphate + NAD+ <=> 3-Phospho-D-glyceroyl phosphate + NADH + H+ (R01061, EC 1.2.1.12). Catalysed by glyceraldehyde 3-phosphate dehydrogenase (phosphorylating): J169_03534.
7. 3-Phospho-D-glyceroyl phosphate <=> 3-Phospho-D-glycerate. ATP + 3-Phospho-D-glycerate <=> ADP + 3-Phospho-D-glyceroyl phosphate (R01512, EC 2.7.2.3). Catalysed by phosphoglycerate kinase: J169_03529.
8. 3-Phospho-D-glycerate <=> 2-Phospho-D-glycerate. 2-Phospho-D-glycerate <=> 3-Phospho-D-glycerate (R01518, EC 5.4.2.11). Catalysed by 2,3-bisphosphoglycerate-dependent phosphoglycerate mutase: J169_03055.
9. 2-Phospho-D-glycerate <=> Phosphoenolpyruvate. 2-Phospho-D-glycerate <=> Phosphoenolpyruvate + H2O (R00658, EC 4.2.1.11). Catalysed by enolase 1/2/3: J169_01870.
10. Phosphoenolpyruvate => Pyruvate. ATP + Pyruvate <=> ADP + Phosphoenolpyruvate (R00200, EC 2.7.1.40). Catalysed by pyruvate kinase: J169_03527.

Pyruvate oxidation, pyruvate => acetyl-CoA (module M00307, complete in this genome)
1. Pyruvate + Thiamin diphosphate => 2-(alpha-Hydroxyethyl)thiamine diphosphate. Pyruvate + Thiamin diphosphate <=> 2-(alpha-Hydroxyethyl)thiamine diphosphate + CO2 (R00014, EC 1.2.4.1). Catalysed by pyruvate dehydrogenase E1 component: J169_00694.
2. 2-(alpha-Hydroxyethyl)thiamine diphosphate + Enzyme N6-(lipoyl)lysine <=> [Dihydrolipoyllysine-residue acetyltransferase] S-acetyldihydrolipoyllysine + Thiamin diphosphate (R03270, EC 1.2.4.1). Catalysed by pyruvate dehydrogenase E1 component: J169_00694.
3. [Dihydrolipoyllysine-residue acetyltransferase] S-acetyldihydrolipoyllysine <=> Acetyl-CoA + Enzyme N6-(dihydrolipoyl)lysine. Acetyl-CoA + Enzyme N6-(dihydrolipoyl)lysine <=> CoA + [Dihydrolipoyllysine-residue acetyltransferase] S-acetyldihydrolipoyllysine (R02569, EC 2.3.1.12). Catalysed by pyruvate dehydrogenase E2 component (dihydrolipoyllysine-residue acetyltransferase): J169_03843.
  Alternative to steps 1-3: Pyruvate => Acetyl-CoA. Pyruvate + CoA + NAD+ <=> Acetyl-CoA + CO2 + NADH + H+ (R00209, EC 1.2.1.104). Catalysed by pyruvate dehydrogenase E1 component: J169_00694; dihydrolipoyl dehydrogenase: J169_01682, J169_03841; pyruvate dehydrogenase E2 component (dihydrolipoyllysine-residue acetyltransferase): J169_03843.
4. Enzyme N6-(dihydrolipoyl)lysine <=> Enzyme N6-(lipoyl)lysine. Enzyme N6-(dihydrolipoyl)lysine + NAD+ <=> Enzyme N6-(lipoyl)lysine + NADH + H+ (R07618, EC 1.8.1.4). Catalysed by dihydrolipoyl dehydrogenase: J169_01682, J169_03841.

Further reactions
  D-Fructose 1,6-bisphosphate => D-Fructose 6-phosphate. D-Fructose 1,6-bisphosphate + H2O <=> D-Fructose 6-phosphate + Orthophosphate (R00762, EC 3.1.3.11). Catalysed by fructose-1,6-bisphosphatase I: J169_00234.
  alpha-D-Glucose <=> beta-D-Glucose (R01602, EC 5.1.3.3). Catalysed by aldose 1-epimerase: J169_01425.
  beta-D-Glucose => beta-D-Glucose 6-phosphate. ATP + beta-D-Glucose <=> ADP + beta-D-Glucose 6-phosphate (R01600, EC 2.7.1.2). Catalysed by glucokinase: J169_03300, J169_03254, J169_02226.
  alpha-D-Glucose 6-phosphate <=> beta-D-Glucose 6-phosphate (R02739, EC 5.1.3.15, 5.3.1.9). Catalysed by glucose-6-phosphate 1-epimerase: J169_04475; glucose-6-phosphate isomerase: J169_01942.
  alpha-D-Glucose 6-phosphate <=> beta-D-Fructose 6-phosphate (R02740, EC 5.3.1.9). Catalysed by glucose-6-phosphate isomerase: J169_01942.
  D-Fructose 6-phosphate <=> D-Fructose 1,6-bisphosphate. Diphosphate + D-Fructose 6-phosphate <=> Orthophosphate + D-Fructose 1,6-bisphosphate (R00764, EC 2.7.1.90). Catalysed by ATP-dependent phosphofructokinase / diphosphate-dependent phosphofructokinase: J169_03620.
  Pyruvate <=> Phosphoenolpyruvate. ATP + Pyruvate + H2O <=> AMP + Phosphoenolpyruvate + Orthophosphate (R00199, EC 2.7.9.2). Catalysed by pyruvate, water dikinase: J169_02197.
  Acetate => Acetyl-CoA. ATP + Acetate + CoA <=> AMP + Diphosphate + Acetyl-CoA (R00235, EC 6.2.1.1). Catalysed by acetyl-CoA synthetase: J169_04356.
  Acetaldehyde <=> Acetate. Acetaldehyde + NAD+ + H2O <=> Acetate + NADH + H+ (R00710, EC 1.2.1.3). Catalysed by aldehyde dehydrogenase (NAD+): J169_04417, J169_01005.
  Acetaldehyde <=> Acetate. Acetaldehyde + NADP+ + H2O <=> Acetate + NADPH + H+ (R00711, EC 1.2.1.-). Catalysed by aldehyde dehydrogenase: J169_00239.
  Ethanol <=> Acetaldehyde. Ethanol + NADP+ <=> Acetaldehyde + NADPH + H+ (R00746, EC 1.1.1.2). Catalysed by alcohol dehydrogenase (NADP+): J169_00140.
  Ethanol <=> Acetaldehyde. Ethanol + NAD+ <=> Acetaldehyde + NADH + H+ (R00754, EC 1.1.1.1). Catalysed by alcohol dehydrogenase: J169_03006; S-(hydroxymethyl)glutathione dehydrogenase / alcohol dehydrogenase: J169_00853, J169_00769.
  D-Glucose 1-phosphate => alpha-D-Glucose. D-Glucose 1-phosphate + H2O <=> alpha-D-Glucose + Orthophosphate (R00947, EC 3.1.3.10). Catalysed by glucose-1-phosphatase: J169_03610.
  D-Glucose 1-phosphate <=> alpha-D-Glucose 6-phosphate (R00959, EC 5.4.2.2). Catalysed by phosphomannomutase / phosphoglucomutase: J169_04088, J169_03761.
  Salicin 6-phosphate => beta-D-Glucose 6-phosphate. Salicin 6-phosphate + H2O <=> Salicyl alcohol + beta-D-Glucose 6-phosphate (R05134, EC 3.2.1.86). Catalysed by 6-phospho-beta-glucosidase: J169_03265.
  Arbutin 6-phosphate => beta-D-Glucose 6-phosphate. Arbutin 6-phosphate + H2O <=> Hydroquinone + beta-D-Glucose 6-phosphate (R05133, EC 3.2.1.86). Catalysed by 6-phospho-beta-glucosidase: J169_03265.

Modules complete in this genome
  Glycolysis, core module involving three-carbon compounds (M00002)
  Glycolysis (Embden-Meyerhof pathway), glucose => pyruvate (M00001)
  Pyruvate oxidation, pyruvate => acetyl-CoA (M00307)
